bin56_SPAdes_re-assembly_contigs.fa_assembly.RAST.mdl (vicru93/Community-scale-metabolic-modelling-in-AD): Exchange and demand reactions
Organism: an organism or community that the file does not name
76 reactions.

Boundary reactions, extracellular space, both ways: Phosphate; H2O; ala-L-Thr-L; Maltohexaose; ala-L-glu-L; Gly-Leu; Fe-enterochlin; NO; Ethanol; L-Homoserine; AMP; 5-Aminolevulinate; fe3; L-Threonine; gly-glu-L; Cl-; NADP; Mg; Gly-Phe; Glycine; Gly-Gln; Formate; D-Ribose; Na+; Gly-Tyr; L-alanylglycine; D-Lactate; Ala-Leu; met-L-ala-L; L-Glutamine; Acetate; 5-Methylthio-D-ribose; Co2+; D-fructose-6-phosphate; D-Glucose; Ala-His; GSH; L-Methionine; gly-pro-L; BIOT; Cu2+; Ala-Gln; Ca2+; Acetaldehyde; Gly-Cys; Folate; L-Aspartate; L-Serine; Sulfate; S-Adenosyl-L-methionine; CoA; gly-asn-L; Citrate; Pyruvate; H+; L-Tryptophan; Zn2+; K+; 4-Hydroxybenzoate; Cys-Gly; Riboflavin; Nitrate; Nitrite; Amylotriose; Gly-Met; Chorismate; Thiamin; CO2; gly-asp-L; NH3; Tetrathionate; Enterobactin; Mn2+; Maltose; ala-L-asp-L.
Boundary reactions, cytosol, leaves the system: Biomass.